One subsystem of BiGGr 562_15197, a genome-scale metabolic model of Escherichia coli (genome 562.15197): 10 reactions and 27 genes.

reaction | equation | compartment | EC | gene rule | PMID
acetate kinase | acetate + ATP(4-) <=> acetyl phosphate(2-) + ADP(3-) | cytosol | 2.7.2.1, 2.7.2.15 | JPFOGHPK_03988 or JPFOGHPK_01662 or JPFOGHPK_02974 | -
phosphotransacetylase | acetyl-CoA(4-) + hydrogenphosphate <=> acetyl phosphate(2-) + coenzyme A(4-) | cytosol | 2.3.1.8 | JPFOGHPK_03987 or JPFOGHPK_03847 | -
acetaldehyde dehydrogenase (acetylating) | acetaldehyde + coenzyme A(4-) + NAD(1-) <=> acetyl-CoA(4-) + hydron + NADH(2-) | cytosol | 1.2.1.10 | JPFOGHPK_05197 or JPFOGHPK_01119 | -
Pyruvate synthase | 2 Flavodoxin semi oxidized + coenzyme A(4-) + pyruvate <=> 2 Flavodoxin reduced + acetyl-CoA(4-) + carbon dioxide + hydron | cytosol | - | (JPFOGHPK_01291 and JPFOGHPK_00362) or (JPFOGHPK_01291 and JPFOGHPK_03318) | -
alcohol dehydrogenase (ethanol) | ethanol + NAD(1-) <=> acetaldehyde + hydron + NADH(2-) | cytosol | 1.1.1.1, 1.1.1.71 | JPFOGHPK_01119 or JPFOGHPK_01354 | -
oxaloacetate decarboxylase | hydron + oxaloacetate(2-) => carbon dioxide + pyruvate | cytosol | 1.1.1.38, 1.1.1.40, 4.1.1.3 | JPFOGHPK_01663 | -
pyruvate formate lyase | coenzyme A(4-) + pyruvate => acetyl-CoA(4-) + formate | cytosol | 2.3.1.54 | (JPFOGHPK_00670 and JPFOGHPK_00671) or (JPFOGHPK_00670 and JPFOGHPK_02975) or (JPFOGHPK_04280 and JPFOGHPK_04281) or ((JPFOGHPK_00670 and JPFOGHPK_00671) and JPFOGHPK_03630) | -
Formate-hydrogen lyase | formate + hydron => carbon dioxide + dihydrogen | cytosol | - | JPFOGHPK_04439 and (JPFOGHPK_03531 and JPFOGHPK_03530 and JPFOGHPK_03529 and JPFOGHPK_03533 and JPFOGHPK_03532 and JPFOGHPK_03534) | - Closed in the default model.
D-lactate dehydrogenase | (R)-lactate + NAD(1-) <=> hydron + NADH(2-) + pyruvate | cytosol | 1.1.1.28 | JPFOGHPK_01294 | -
acetyl-CoA synthetase | acetate + ATP(4-) + coenzyme A(4-) => acetyl-CoA(4-) + adenosine 5'-monophosphate(2-) + diphosphate(3-) | cytosol | 6.2.1.1 | JPFOGHPK_04423 | -

Genes: JPFOGHPK_05197, JPFOGHPK_01119, JPFOGHPK_04423, JPFOGHPK_00670, JPFOGHPK_00671, JPFOGHPK_02975, JPFOGHPK_04280, JPFOGHPK_04281, JPFOGHPK_03630, JPFOGHPK_03987, JPFOGHPK_03847, JPFOGHPK_03988, JPFOGHPK_01662, JPFOGHPK_02974, JPFOGHPK_01354, JPFOGHPK_01663, JPFOGHPK_04439, JPFOGHPK_03531, JPFOGHPK_03530, JPFOGHPK_03529, JPFOGHPK_03533, JPFOGHPK_03532, JPFOGHPK_03534, JPFOGHPK_01294, JPFOGHPK_01291, JPFOGHPK_00362, JPFOGHPK_03318

Subsystem: Pyruvate Metabolism